De Novo Triacylglycerol Biosynthesis TG(a-25:0/a-25:0/a-13:0) (SMP0110850, PW111893)

Organism: Bos taurus
Category: Metabolic
Propagated by homology from PW040145

Summary
A triglyceride (TG, triacylglycerol, TAG, or triacylglyceride) is an ester derived from glycerol and three fatty acids. Triglycerides are the main constituents of body fat in humans and other animals, as well as vegetable fat. They are also present in the blood to enable the bidirectional transference of adipose fat and blood glucose from the liver, and are a major component of human skin oils (Wikipedia). De novo biosynthesis of triglycerides is also known as the phosphatidic acid pathway, and it is mainly associated with the liver and adipose tissue. All membrane-localized enzymes are coloured dark green in the image. First, dihydroxyacetone phosphate (or glycerone phosphate) from glycolysis is used by the cytosolic enzyme glycerol-3-phosphate dehydrogenase [NAD(+)] to synthesize sn-glycerol 3-phosphate. Second, the mitochondrial outer membrane enzyme glycerol-3-phosphate acyltransferase esterifies an acyl-group to the sn-1 position of sn-glycerol 3-phosphate to form 1-acyl-sn-glycerol 3-phosphate (lysophosphatidic acid or LPA). The next three steps are localized to the endoplasmic reticulum membrane. The enzyme 1-acyl-sn-glycerol-3-phosphate acyltransferase converts LPA into phosphatidic acid (1,2-diacyl-sn-glycerol 3-phosphate) by esterifying an acyl-group to the sn-2 position of the glycerol backbone. Next, magnesium-dependent phosphatidate phosphatase catalyzes the conversion of phosphatidic acid into diacylglycerol. Last, the enzyme diacylglycerol O-acyltransferase synthesizes triacylglycerol from diacylglycerol and a fatty acyl-CoA.

Proteins
Glycerol-3-phosphate dehydrogenase [NAD(+)], cytoplasmic (GPD1, Q5EA88); Dihydroxyacetone phosphate acyltransferase (GNPAT, A4IF87); Lipin 1 (LPIN1, E1BPE8); Diacylglycerol O-acyltransferase 1 (DGAT1, Q8MK44); 1-acyl-sn-glycerol-3-phosphate acyltransferase alpha (AGPAT1, Q95JH2)

Metabolites
Anteisopentacosanoyl-CoA; Anteisotridecanoyl-CoA; Coenzyme A; DG(a-25:0/a-25:0/0:0); Dihydroxyacetone phosphate; Glycerol 3-phosphate; Hydrogen Ion; LPA(a-25:0/0:0); NAD; NADH; PA(a-25:0/a-25:0); Phosphate; TG(a-25:0/a-25:0/a-13:0); Water

Reactions and transport
1. NADH + Dihydroxyacetone phosphate + Hydrogen Ion => NAD + Glycerol 3-phosphate; catalysed by Glycerol-3-phosphate dehydrogenase [NAD(+)], cytoplasmic (GPD1)
2. Anteisopentacosanoyl-CoA + Glycerol 3-phosphate => Coenzyme A + LPA(a-25:0/0:0); catalysed by Dihydroxyacetone phosphate acyltransferase (GNPAT)
3. Transport: LPA(a-25:0/0:0) [Mitochondrial Outer Membrane] => LPA(a-25:0/0:0) [Endoplasmic Reticulum Membrane]
4. LPA(a-25:0/0:0) + Anteisopentacosanoyl-CoA => Coenzyme A + PA(a-25:0/a-25:0); catalysed by 1-acyl-sn-glycerol-3-phosphate acyltransferase alpha (AGPAT1)
5. Water + PA(a-25:0/a-25:0) => DG(a-25:0/a-25:0/0:0) + Phosphate; catalysed by Lipin 1 (LPIN1)
6. DG(a-25:0/a-25:0/0:0) + Anteisotridecanoyl-CoA => Coenzyme A + TG(a-25:0/a-25:0/a-13:0); catalysed by Diacylglycerol O-acyltransferase 1 (DGAT1)

Linked pathways
Glycolysis via Dihydroxyacetone phosphate

References
PMID 8944226